One subsystem of GCA_900106755.1 (dienerlab/2026_strain_course), a genome-scale metabolic model of an organism or community that the file does not name: 3 reactions and 3 genes.

1. L-glutamate 1-carboxy-lyase (4-aminobutanoate-forming), EC 4.1.1.15
   H+ + L-Glutamate => CO2 + GABA  (cytosol)
   Genes: FNNN01000019_1_86

2. L-aspartate 1-carboxy-lyase (beta-alanine-forming), EC 4.1.1.15
   H+ + L-Aspartate => CO2 + beta-Alanine  (cytosol)
   Genes: FNNN01000014_1_28 or FNNN01000019_1_86

3. 3-Sulfo-L-alanine carboxy-lyase (taurine-forming), EC 4.1.1.29
   H+ + L-Cysteate => CO2 + Taurine  (cytosol)
   Genes: FNNN01000013_1_139 or FNNN01000019_1_86

Genes: FNNN01000019_1_86, FNNN01000014_1_28, FNNN01000013_1_139

Subsystem: L-glutamate degradation IX (via 4-aminobutanoate)